One subsystem of EMBL GEMs Beduini massiliensis GM1, a genome-scale metabolic model of Beduini massiliensis GM1: 3 reactions and 4 genes.
The model file names no subsystems; reactions are grouped by the subsystem or pathway that their identifiers have in BiGG, VMH, KEGG or MetaCyc, so a group may be only a fragment of its pathway.

1. Beta-glucosidase, EC 3.2.1.74
   H2O + Cellobiose → 2 D-Glucose  (cytosol)
   Genes: WP_041137792.1

2. Beta-glucoside kinase
   ATP + H2O + Cellobiose → ADP + D-Glucose 6-phosphate + D-Glucose + H+  (cytosol)
   Genes: WP_041139937.1

3. Alpha glucosidase, EC 3.2.1.20
   H2O + Maltose → 2 D-Glucose  (cytosol)
   Genes: WP_041138011.1 or WP_041140177.1

Genes: WP_041137792.1, WP_041139937.1, WP_041138011.1, WP_041140177.1

Subsystem: Starch and sucrose metabolism